Cardiolipin Biosynthesis CL(18:2(9Z,12Z)/22:5(7Z,10Z,13Z,16Z,19Z)/20:3(11Z,14Z,17Z)/20:5(5Z,8Z,11Z,14Z,17Z)) (SMP0218781)

Organism: Homo sapiens
Category: Metabolite Pathway / Metabolic

Summary
Cardiolipin (CL) is an important component of the inner mitochondrial membrane where it constitutes about 20% of the total lipid composition. It is essential for the optimal function of numerous enzymes that are involved in mitochondrial energy metabolism (Wikipedia). Cardiolipin biosynthesis occurs mainly in the mitochondria, but there also exists an alternative synthesis route for CDP-diacylglycerol that takes place in the endoplasmic reticulum. This second route may supplement this pathway. All membrane-localized enzymes are coloured dark green in the image. First, dihydroxyacetone phosphate (or glycerone phosphate) from glycolysis is used by the cytosolic enzyme glycerol-3-phosphate dehydrogenase [NAD(+)] to synthesize sn-glycerol 3-phosphate. Second, the mitochondrial outer membrane enzyme glycerol-3-phosphate acyltransferase esterifies an acyl-group to the sn-1 position of sn-glycerol 3-phosphate to form 1-acyl-sn-glycerol 3-phosphate (lysophosphatidic acid or LPA). Third, the enzyme 1-acyl-sn-glycerol-3-phosphate acyltransferase converts LPA into phosphatidic acid (PA or 1,2-diacyl-sn-glycerol 3-phosphate) by esterifying an acyl-group to the sn-2 position of the glycerol backbone. PA is then transferred to the inner mitochondrial membrane to continue cardiolipin synthesis. Fourth, magnesium-dependent phosphatidate cytidylyltransferase catalyzes the conversion of PA into CDP-diacylglycerol. Fifth, CDP-diacylglycerol--glycerol-3-phosphate 3-phosphatidyltransferase synthesizes phosphatidylglycerophosphate (PGP). Sixth, phosphatidylglycerophosphatase and protein-tyrosine phosphatase dephosphorylates PGP to form phosphatidylglycerol (PG). Last, cardiolipin synthase catalyzes the synthesis of cardiolipin by transferring a phosphatidyl group from a second CDP-diacylglycerol to PG. It requires a divalent metal cation cofactor.

References
PMID 16678169, PMID 21173190, PMID 22409430, PMID 18238778, PMID 16460752, PMID 24549054, PMID 7772607, PMID 14702039, PMID 17974005